Isoprenoid Biosynthesis in Leifsonia xyli subsp. xyli str. CTCB07
Subsystem of Leifsonia xyli subsp. xyli str. CTCB07 SEED model (ModelSEED/ProjectNotebooks), a genome-scale metabolic model of Leifsonia xyli subsp. xyli str. CTCB07. It holds 3 reactions and 2 genes.

- NADH + H+ + 2-C-methyl-D-erythritol2-4-cyclodiphosphate -> H2O + NAD + 1-Hydroxy-2-methyl-2-butenyl 4-diphosphate in the cytosol. MECDPDH, encoded by peg.688.
- NADH + H+ + 1-Hydroxy-2-methyl-2-butenyl 4-diphosphate -> H2O + NAD + Isopentenyldiphosphate in the cytosol. 1-hydroxy-2-methyl-2-(E)-butenyl 4-diphosphate reductase (ipdp) (EC 1.17.1.2), encoded by peg.1100.
- NADH + H+ + 1-Hydroxy-2-methyl-2-butenyl 4-diphosphate -> H2O + NAD + DMAPP in the cytosol. 1-hydroxy-2-methyl-2-(E)-butenyl 4-diphosphate reductase (dmpp) (EC 1.17.1.2), encoded by peg.1100.

Genes: peg.1100, peg.688